Carbohydrates and related molecules in an organism or community that the file does not name
Subsystem of P1_H11 (Mvgnu/glyclact), a genome-scale metabolic model of an organism or community that the file does not name. It holds 8 reactions and 4 genes.
The model file names no subsystems; reactions are grouped by the subsystem or pathway that their identifiers have in BiGG, VMH, KEGG or MetaCyc, so a group may be only a fragment of its pathway.

- Aminoacetaldehyde C2H5NO + H2O + NAD+ => Glycine + 2 H+ + NADH in the cytosol. Aldehyde dehydrogenase  aminoacetaldehyde  NAD, no gene assigned.
- Cellobiose + H2O => 2 D-Glucose in the extracellular space. Beta glucosidase  cellobiose (EC 3.2.1.21, 3.2.1.74), encoded by NHGGOKFI_01758 or NHGGOKFI_03154.
- H2O + Alpha Methyl D glucoside => D-Glucose + Methanol in the extracellular space. Beta glucosidase  methyl alpha D glucoside (EC 3.2.1.21), encoded by NHGGOKFI_01758.
- H2O + Beta Methylglucoside => D-Glucose + Methanol in the extracellular space. Beta glucosidase (EC 3.2.1.21), encoded by NHGGOKFI_01758.
- Formamide + H2O => Formate + Ammonium in the cytosol. FORAMD (EC 3.5.1.49), encoded by NHGGOKFI_04414.
- ATP + D Gluconate <=> 6-Phospho-D-gluconate + ADP + H+ in the cytosol. Gluconokinase (EC 2.7.1.12), no gene assigned.
- 2-Methylcitrate <=> Methylisocitrate in the cytosol. Methyl cis aconitase, no gene assigned.
- H2O + Salicin 6-phosphate => 2 Hydroxymethyl phenol + D-Glucose 6-phosphate in the cytosol. Salicin 6 phosphate glucohydrolase (EC 3.2.1.86), encoded by NHGGOKFI_03505.